NAD metabolism in Propionibacterium acnes KPA171202
Subsystem of AGORA 1.03 Propionibacterium acnes KPA171202, a genome-scale metabolic model of Propionibacterium acnes KPA171202. It holds 15 reactions and 15 genes.

1. NAD Kinase (NADK), EC 2.7.1.23
   ATP + Nicotinamide adenine dinucleotide => ADP + proton + Nicotinamide adenine dinucleotide phosphate  (cytosol)
   Genes: g.580.peg.697

2. NAD kinase (dTTP) (NADK2), EC 2.7.1.23
   dTTP + Nicotinamide adenine dinucleotide => dTDP + proton + Nicotinamide adenine dinucleotide phosphate  (cytosol)
   Genes: g.580.peg.697

3. nicotinamide-nucleotide adenylyltransferase (NMNAT), EC 2.7.7.1, 2.7.7.18
   ATP + proton + NMN => Nicotinamide adenine dinucleotide + Diphosphate  (cytosol)
   Genes: ((g.580.peg.319)) or ((g.580.peg.2412))

4. NMN phosphatase (NMNPH)
   ADP + proton + NMN => ATP + N-Ribosylnicotinamide  (cytosol)
   Genes: g.580.peg.35

5. Purine-Nucleoside Phosphorylase (PNP), EC 2.4.2, 2.4.2.1
   hydrogenphosphate + N-Ribosylnicotinamide <=> proton + Nicotinamide + alpha-D-Ribose 1-phosphate  (cytosol)
   Genes: g.580.peg.868

6. nicotinamidase (NNAM), EC 3.5.1.19
   Water + Nicotinamide => Nicotinate + Ammonium  (cytosol)
   Genes: g.580.peg.266

7. NAPRTase (NAPRT), EC 2.4.2.11
   proton + Nicotinate + 5-Phospho-alpha-D-ribose 1-diphosphate => Nicotinate D-ribonucleotide + Diphosphate  (cytosol)
   Genes: g.580.peg.751

8. Nicotinate-Nucleotide Adenylyltransferase (NNATr), EC 2.7.7.1, 2.7.7.18
   ATP + proton + Nicotinate D-ribonucleotide => Deamino-NAD+ + Diphosphate  (cytosol)
   Genes: 267747.1.peg.826

9. NAD synthase (nh3) (NADS1), EC 6.3.1.5, 6.3.5.1
   ATP + Deamino-NAD+ + Ammonium => AMP + proton + Nicotinamide adenine dinucleotide + Diphosphate  (cytosol)
   Genes: 267747.1.peg.2203

10. NAD Synthase (Glutamine-Hydrolysing) (NADS2), EC 6.3.5.1
   ATP + Deamino-NAD+ + L-glutamine + Water => AMP + L-glutamate(1-) + proton + Nicotinamide adenine dinucleotide + Diphosphate  (cytosol)
   Genes: g.580.peg.1446

11. Nicotinate-nucleotide dimethylbenzimidazole phosphoribosyltransferase (NNDMBRT), EC 2.4.2.21
   5,6-Dimethylbenzimidazole + Nicotinate D-ribonucleotide => N1-(5-Phospho-alpha-D-ribosyl)-5,6-dimethylbenzimidazole + proton + Nicotinate  (cytosol)
   Genes: g.580.peg.1924 or g.580.peg.2165

12. nucleotide phosphatase (NP1_r), EC 2.4.2.1
   proton + Nicotinate + alpha-D-Ribose 1-phosphate <=> Nicotinate D-ribonucleoside + hydrogenphosphate  (cytosol)
   Genes: g.580.peg.868

13. Nicotinate D-Ribonucleotide Phosphohydrolase (NT5C), EC 3.1.3.-, 3.1.3.5
   Water + Nicotinate D-ribonucleotide => Nicotinate D-ribonucleoside + hydrogenphosphate  (cytosol)
   Genes: g.580.peg.1280

14. NAD(P) transhydrogenase (B-specific) (THD1)
   Nicotinamide adenine dinucleotide + Nicotinamide adenine dinucleotide phosphate - reduced <=> Nicotinamide adenine dinucleotide - reduced + Nicotinamide adenine dinucleotide phosphate  (cytosol)
   Genes: ((g.580.peg.2400)) or ((g.580.peg.2138))

15. NAD(P) transhydrogenase (THD2), EC 1.6.1.1
   2 proton [extracellular space] + Nicotinamide adenine dinucleotide - reduced [cytosol] + Nicotinamide adenine dinucleotide phosphate [cytosol] => 2 proton [cytosol] + Nicotinamide adenine dinucleotide [cytosol] + Nicotinamide adenine dinucleotide phosphate - reduced [cytosol]
   Genes: (g.580.peg.2400) and (g.580.peg.2138)